pyrimidine deoxyribonucleotides dephosphorylation in an organism or community that the file does not name
Subsystem of GCA_000828055.2 (dienerlab/2026_strain_course), a genome-scale metabolic model of an organism or community that the file does not name. It holds 17 reactions and 4 genes.

1. NAD+ phosphohydrolase (rxn00076_c0), EC 3.6.1.22
   H2O + NAD -> 2 H+ + AMP + Nicotinamide ribonucleotide  (cytosol)
   Genes: CP010523_2_124 or CP010523_2_1453 or CP010523_2_449 or CP010523_2_4856

2. FAD nucleotidohydrolase (rxn00121_c0), EC 3.6.1.23, 3.6.1.9
   H2O + FAD -> 2 H+ + AMP + FMN  (cytosol)
   Genes: CP010523_2_124 or CP010523_2_1453 or CP010523_2_449

3. UDP-glucose glucophosphohydrolase (rxn00212_c0), EC 3.6.1.23, 3.6.1.9
   H2O + UDP-glucose -> 2 H+ + UMP + Glucose-1-phosphate  (cytosol)
   Genes: CP010523_2_124 or CP010523_2_1453 or CP010523_2_449

4. GTP diphosphohydrolase (diphosphate-forming) (rxn00301_c0), EC 3.6.1.23, 3.6.1.9
   H2O + GTP -> PPi + 2 H+ + GMP  (cytosol)
   Genes: CP010523_2_124 or CP010523_2_1453 or CP010523_2_449

5. 3'-phosphoadenylyl-sulfate sulfohydrolase (rxn00359_c0), EC 3.6.1.23, 3.6.1.9
   H2O + 3-phosphoadenylylsulfate -> 2 H+ + Adenosine 3-5-bisphosphate + Sulfate  (cytosol)
   Genes: CP010523_2_124 or CP010523_2_1453 or CP010523_2_449

6. Uridine triphosphate pyrophosphohydrolase (rxn00463_c0), EC 3.6.1.23, 3.6.1.9
   H2O + UTP -> PPi + 2 H+ + UMP  (cytosol)
   Genes: CP010523_2_124 or CP010523_2_1453 or CP010523_2_449

7. Inosine 5'-triphosphate pyrophosphohydrolase (rxn00514_c0), EC 3.6.1.23, 3.6.1.9
   H2O + ITP -> PPi + 2 H+ + IMP  (cytosol)
   Genes: CP010523_2_124 or CP010523_2_1453 or CP010523_2_449

8. dCDP nucleotidohydrolase (rxn01221_c0), EC 3.6.1.9, 3.6.1.12, 3.6.1.65
   H2O + dCDP -> Phosphate + 2 H+ + dCMP  (cytosol)
   Genes: CP010523_2_1453 or CP010523_2_449

9. dCTP nucleotidohydrolase (rxn01222_c0), EC 3.6.1.9, 3.6.1.12, 3.6.1.65
   H2O + dCTP -> PPi + 2 H+ + dCMP  (cytosol)
   Genes: CP010523_2_1453 or CP010523_2_449

10. 2'-Deoxyguanosine 5'-triphosphate diphosphohydrolase (rxn01351_c0), EC 3.6.1.23, 3.6.1.9
   H2O + dGTP -> PPi + 2 H+ + dGMP  (cytosol)
   Genes: CP010523_2_124 or CP010523_2_1453 or CP010523_2_449

11. dUTP nucleotidohydrolase (rxn01519_c0), EC 3.6.1.23, 3.6.1.9
   H2O + dUTP -> PPi + 2 H+ + dUMP  (cytosol)
   Genes: CP010523_2_124 or CP010523_2_1453 or CP010523_2_449

12. XTP pyrophosphohydrolase (rxn01962_c0), EC 3.6.1.23, 3.6.1.9
   H2O + XTP -> PPi + 2 H+ + XMP  (cytosol)
   Genes: CP010523_2_124 or CP010523_2_1453 or CP010523_2_449

13. Deamino-NAD+ nucleotidohydrolase (rxn02154_c0), EC 3.6.1.22
   H2O + Deamido-NAD -> 2 H+ + AMP + Nicotinate ribonucleotide  (cytosol)
   Genes: CP010523_2_124 or CP010523_2_1453 or CP010523_2_449 or CP010523_2_4856

14. Dephospho-CoA nucleotidohydrolase (rxn02176_c0), EC 3.6.1.23, 3.6.1.9
   H2O + Dephospho-CoA -> 2 H+ + AMP + Phosphopantetheine  (cytosol)
   Genes: CP010523_2_124 or CP010523_2_1453 or CP010523_2_449

15. 2'-Deoxyinosine-5'-triphosphate pyrophosphohydrolase (rxn02518_c0), EC 3.6.1.23, 3.6.1.9
   H2O + dITP -> PPi + 2 H+ + dIMP  (cytosol)
   Genes: CP010523_2_124 or CP010523_2_1453 or CP010523_2_449

16. Dinucleotide nucleotidohydrolase (rxn05763_c0), EC 3.6.1.23, 3.6.1.9
   H2O + Dinucleotide -> 2 Mononucleotide  (cytosol)
   Genes: CP010523_2_124 or CP010523_2_1453 or CP010523_2_449

17. inosine triphosphate pyrophosphatase (rxn11771_c0), EC 3.6.1.23, 3.6.1.9
   H2O + 6-Thioinosine-5'-triphosphate -> PPi + H+ + 6-Thioinosine 5'-monophosphate  (cytosol)
   Genes: CP010523_2_124 or CP010523_2_1453 or CP010523_2_449

Genes: CP010523_2_124, CP010523_2_1453, CP010523_2_449, CP010523_2_4856